One subsystem of AGORA 1.03 Oxalobacter formigenes HOxBLS, a genome-scale metabolic model of Oxalobacter formigenes HOxBLS: 13 reactions and 9 genes.

reaction | equation | compartment | EC | gene rule | PMID
1-deoxy-D-xylulose 5-phosphate synthase | Glyceraldehyde 3-phosphate + H+ + pyruvate → CO2 + 1-deoxy-D-xylulose 5-phosphate | cytosol | 2.2.1.7 | 556268.6.peg.2223 | -
1-deoxy-D-xylulose reductoisomerase, reversible | 1-deoxy-D-xylulose 5-phosphate + H+ + NADPH ⇌ 2-C-methyl-D-erythritol 4-phosphate + NADP+ | cytosol | - | 556268.6.peg.759 | -
2-C-methyl-D-erythritol 4-phosphate cytidylyltransferase | 2-C-methyl-D-erythritol 4-phosphate + CTP + H+ → 4-(cytidine 5-diphospho)-2-C-methyl-D-erythritol + Diphosphate | cytosol | 2.7.7.60 | 556268.6.peg.1378 | -
4-(cytidine 5-diphospho)-2-C-methyl-D-erythritol kinase | 4-(cytidine 5-diphospho)-2-C-methyl-D-erythritol + ATP → 2-phospho-4-(cytidine 5-diphospho)-2-C-methyl-D-erythritol + ADP + H+ | cytosol | 2.7.1.148 | 556268.6.peg.2428 | -
2-C-methyl-D-erythritol 2,4-cyclodiphosphate synthase | 2-phospho-4-(cytidine 5-diphospho)-2-C-methyl-D-erythritol → 2-C-methyl-D-erythritol 2,4-cyclodiphosphate + CMP | cytosol | 4.6.1.12 | 556268.6.peg.1379 | -
2C-methyl-D-erythritol 2,4 cyclodiphosphate dehydratase | 2-C-methyl-D-erythritol 2,4-cyclodiphosphate + NADH → 1-hydroxy-2-methyl-2-(E)-butenyl 4-diphosphate + H2O + NAD+ | cytosol | - | 556268.6.peg.124 | -
1-hydroxy-2-methyl-2-(E)-butenyl 4-diphosphate reductase (dmpp) | 1-hydroxy-2-methyl-2-(E)-butenyl 4-diphosphate + H+ + NADH → Dimethylallyl diphosphate + H2O + NAD+ | cytosol | 1.17.1.2 | 556268.6.peg.715 | -
4-hydroxy-3-methylbut-2-enyl diphosphate reductase (NADP), reversible | 1-hydroxy-2-methyl-2-(E)-butenyl 4-diphosphate + H+ + NADPH ⇌ Dimethylallyl diphosphate + H2O + NADP+ | cytosol | - | 556268.6.peg.715 | -
1-hydroxy-2-methyl-2-(E)-butenyl 4-diphosphate reductase (ipdp) | 1-hydroxy-2-methyl-2-(E)-butenyl 4-diphosphate + H+ + NADH → H2O + Isopentenyl diphosphate + NAD+ | cytosol | 1.17.1.2 | 556268.6.peg.715 | -
isopentenyl-diphosphateNAD(P)+ oxidoreductase | 1-hydroxy-2-methyl-2-(E)-butenyl 4-diphosphate + H+ + NADPH → H2O + Isopentenyl diphosphate + NADP+ | cytosol | - | 556268.6.peg.715 | -
geranylgeranyltransferase | 2 2-trans,6-trans,10-trans-geranylgeranyl diphosphate(3-) ⇌ Prephytoene diphosphate + Diphosphate | cytosol | - | 556268.6.peg.241 or 556268.6.peg.332 | -
geranylgeranyltransferase | Prephytoene diphosphate ⇌ Phytoene + Diphosphate | cytosol | - | 556268.6.peg.241 or 556268.6.peg.332 | -
geranylgeranyltransferase | Prephytoene diphosphate ⇌ 15-cis-Phytoene + Diphosphate | cytosol | - | 556268.6.peg.241 or 556268.6.peg.332 | -

Genes: 556268.6.peg.2428, 556268.6.peg.715, 556268.6.peg.759, 556268.6.peg.2223, 556268.6.peg.241, 556268.6.peg.332, 556268.6.peg.124, 556268.6.peg.1379, 556268.6.peg.1378

Subsystem: Terpenoid backbone biosynthesis